Pathway: Glycerophospholipid metabolism - Klebsiella variicola KP5-1
KEGG pathway kpk00564
Organism: Klebsiella variicola KP5-1 (Prokaryotes > Bacteria > Enterobacteria > Klebsiella)
Genes are placed on KEGG's reference pathway by orthology. The organism may not use every step.
Class: Metabolism > Lipid metabolism

Phosphatidylethanolamine (PE) biosynthesis, PA => PS => PE (module M00093, complete in this genome):
1. Phosphatidate => CDP-diacylglycerol. CTP + Phosphatidate <=> Diphosphate + CDP-diacylglycerol (R01799, EC 2.7.7.41). Catalysed by phosphatidate cytidylyltransferase: cdsA (A593_15355).
2. CDP-diacylglycerol => Phosphatidylserine. CDP-diacylglycerol + L-Serine <=> CMP + Phosphatidylserine (R01800, EC 2.7.8.8). Catalysed by CDP-diacylglycerol---serine O-phosphatidyltransferase: pssA (A593_04770).
3. Phosphatidylserine => Phosphatidylethanolamine. Phosphatidylserine <=> Phosphatidylethanolamine + CO2 (R02055, EC 4.1.1.65). Catalysed by phosphatidylserine decarboxylase: psd (A593_12855).

Further reactions:
1,2-Diacyl-sn-glycerol => Phosphatidate. ATP + 1,2-Diacyl-sn-glycerol <=> ADP + Phosphatidate (R02240, EC 2.7.1.107). Catalysed by diacylglycerol kinase (ATP): A593_12230.
Phosphatidylcholine => 1-Acyl-sn-glycero-3-phosphocholine. Phosphatidylcholine + H2O <=> 1-Acyl-sn-glycero-3-phosphocholine + Fatty acid (R01315, EC 3.1.1.4). Catalysed by phospholipase A1/A2: A593_11690.
Phosphatidylcholine => 2-Acyl-sn-glycero-3-phosphocholine. Phosphatidylcholine + H2O <=> 2-Acyl-sn-glycero-3-phosphocholine + Fatty acid (R01316, EC 3.1.1.32). Catalysed by phospholipase A1/A2: A593_11690.
sn-Glycero-3-phosphocholine => sn-Glycerol 3-phosphate + Choline. sn-Glycero-3-phosphocholine + H2O <=> Choline + sn-Glycerol 3-phosphate (R01030, EC 3.1.4.46). Catalysed by glycerophosphoryl diester phosphodiesterase: ugpQ (A593_09250), glpQ (A593_03085).
sn-Glycerol 3-phosphate <=> Glycerone phosphate. sn-Glycerol 3-phosphate + NAD+ <=> Glycerone phosphate + NADH + H+ (R00842, EC 1.1.1.94). Catalysed by glycerol-3-phosphate dehydrogenase (NAD(P)+): A593_09975.
1-Acyl-sn-glycerol 3-phosphate => Phosphatidate. Phosphatidate + CoA <=> 1-Acyl-sn-glycerol 3-phosphate + Acyl-CoA (R02241, EC 2.3.1.51). Catalysed by 1-acyl-sn-glycerol-3-phosphate acyltransferase: A593_07230.
sn-Glycerol 3-phosphate <=> Glycerone phosphate. sn-Glycerol 3-phosphate + NADP+ <=> Glycerone phosphate + NADPH + H+ (R00844, EC 1.1.1.94). Catalysed by glycerol-3-phosphate dehydrogenase (NAD(P)+): A593_09975.
sn-Glycerol 3-phosphate <=> Glycerone phosphate. sn-Glycerol 3-phosphate + FAD <=> Glycerone phosphate + FADH2 (R00848, EC 1.1.5.3). Catalysed by glycerol-3-phosphate dehydrogenase: glpD (A593_09160), A593_03095; glycerol-3-phosphate dehydrogenase subunit B: A593_03100; glycerol-3-phosphate dehydrogenase subunit C: glpC (A593_03105).
sn-Glycerol 3-phosphate => 1-Acyl-sn-glycerol 3-phosphate. sn-Glycerol 3-phosphate + Acyl-CoA <=> 1-Acyl-sn-glycerol 3-phosphate + CoA (R00851, EC 2.3.1.15). Catalysed by glycerol-3-phosphate O-acyltransferase: A593_12225.
sn-Glycerol 3-phosphate => 1-Acyl-sn-glycerol 3-phosphate. Acyl phosphate + sn-Glycerol 3-phosphate <=> 1-Acyl-sn-glycerol 3-phosphate + Orthophosphate (R12241, EC 2.3.1.275). Catalysed by acyl phosphate:glycerol-3-phosphate acyltransferase: A593_07375.
Phosphatidylserine => 2-Acyl-sn-glycero-3-phosphoserine. Phosphatidylserine + H2O <=> 2-Acyl-sn-glycero-3-phosphoserine + Fatty acid (R04034, EC 3.1.1.32). Catalysed by phospholipase A1/A2: A593_11690.
Ethanolamine <=> Acetaldehyde. Ethanolamine <=> Acetaldehyde + Ammonia (R00749, EC 4.3.1.7). Catalysed by ethanolamine ammonia-lyase large subunit: A593_15910, A593_04180; ethanolamine ammonia-lyase small subunit: A593_15905, A593_04175; ethanolamine utilization protein EutA: eutA (A593_04185).
Phosphatidylethanolamine => 1-Acyl-sn-glycero-3-phosphoethanolamine. Phosphatidylethanolamine + H2O <=> 1-Acyl-sn-glycero-3-phosphoethanolamine + Fatty acid (R02053, EC 3.1.1.4). Catalysed by phospholipase A1/A2: A593_11690.
sn-Glycero-3-phosphoethanolamine => Ethanolamine + sn-Glycerol 3-phosphate. sn-Glycero-3-phosphoethanolamine + H2O <=> Ethanolamine + sn-Glycerol 3-phosphate (R01470, EC 3.1.4.46). Catalysed by glycerophosphoryl diester phosphodiesterase: ugpQ, glpQ.
Phosphatidylethanolamine => 2-Acyl-sn-glycero-3-phosphoethanolamine. Phosphatidylethanolamine + H2O <=> 2-Acyl-sn-glycero-3-phosphoethanolamine + Fatty acid (R02054, EC 3.1.1.32). Catalysed by phospholipase A1/A2: A593_11690.
2-Acyl-sn-glycero-3-phosphoethanolamine => Phosphatidylethanolamine. Acyl-[acyl-carrier protein] + 2-Acyl-sn-glycero-3-phosphoethanolamine <=> Acyl-carrier protein + Phosphatidylethanolamine (R04864, EC 2.3.1.40). Catalysed by acyl-[acyl-carrier-protein]-phospholipid O-acyltransferase / long-chain-fatty-acid--[acyl-carrier-protein] ligase: A593_06355.
CDP-diacylglycerol => Phosphatidate. CDP-diacylglycerol + H2O <=> CMP + Phosphatidate (R01797, EC 3.6.1.26). Catalysed by CDP-diacylglycerol pyrophosphatase: A593_10260.
CDP-diacylglycerol => Phosphatidylglycerophosphate. CDP-diacylglycerol + sn-Glycerol 3-phosphate <=> CMP + Phosphatidylglycerophosphate (R01801, EC 2.7.8.5). Catalysed by CDP-diacylglycerol---glycerol-3-phosphate 3-phosphatidyltransferase: A593_01695.
Phosphatidylglycerophosphate => Phosphatidylglycerol. Phosphatidylglycerophosphate + H2O <=> Phosphatidylglycerol + Orthophosphate (R02029, EC 3.1.3.27). Catalysed by phosphatidylglycerophosphatase A: A593_16235; phosphatidylglycerophosphatase B: A593_21115; phosphatidylglycerophosphatase C: A593_04655, A593_23550.
Phosphatidylglycerol => Cardiolipin. 2 Phosphatidylglycerol <=> Cardiolipin + Glycerol (R07390, EC 2.7.8.-). Catalysed by cardiolipin synthase A/B: cls (A593_00525), A593_18570.

Other genes on the map:
A593_11715: lysophospholipase L2 [K01048; EC 3.1.1.5]

Modules complete in this genome:
Phosphatidylethanolamine (PE) biosynthesis, PA => PS => PE (M00093)
